Transport in an organism or community that the file does not name
Subsystem of SRR9205810.asm1 (Gibbons-Lab/2021_microbiome_course_data), a genome-scale metabolic model of an organism or community that the file does not name. It holds 107 reactions and 56 genes.
The model file names no subsystems; reactions are grouped by the subsystem or pathway that their identifiers have in BiGG, VMH, KEGG or MetaCyc, so a group may be only a fragment of its pathway.

1. 3 methylbutanoic acid transport H symport (3MBAt6)
   3 methylbutanoic acid [cytosol] + H+ [cytosol] ⇌ 3 methylbutanoic acid [extracellular space] + H+ [extracellular space]

2. Trans-4-Hydroxy-L-proline transport (transport mechanism unknown - evidence from biolog data) (4HPRO_LT_Et)
   Trans 4 Hydroxy L proline [extracellular space] ⇌ Trans 4 Hydroxy L proline [cytosol]

3. N-Acetyl-D-glucosamine transport via PEP:Pyr PTS (ACGApts)
   N-Acetyl-D-glucosamine [extracellular space] + Phosphoenolpyruvate [cytosol] → N-Acetyl-D-glucosamine 6-phosphate [cytosol] + Pyruvate [cytosol]
   Genes: k141_47_62

4. Galactose transport via PTS (GALpts)
   D-Galactose [extracellular space] + Phosphoenolpyruvate [cytosol] ⇌ D-Galactose 6-phosphate [cytosol] + Pyruvate [cytosol]
   Genes: k141_47_62

5. L-alanine transport via ABC system (ALAabc)
   L-Alanine [extracellular space] + ATP [cytosol] + H2O [cytosol] → ADP [cytosol] + L-Alanine [cytosol] + H+ [cytosol] + Phosphate [cytosol]
   Genes: k141_13_136 or k141_42_182 or k141_75_64

6. ARBT6Pt
   Arbutin 6-phosphate [extracellular space] ⇌ Arbutin 6-phosphate [cytosol]

7. Arbutin transport via PEPPyr PTS (ARBTpts)
   Arbutin [extracellular space] + Phosphoenolpyruvate [cytosol] → Arbutin 6-phosphate [cytosol] + Pyruvate [cytosol]
   Genes: k141_47_62

8. L-arabinose transport via proton symport (ARBt2r)
   L-Arabinose [extracellular space] + H+ [extracellular space] → L-Arabinose [cytosol] + H+ [cytosol]
   Genes: k141_51_125

9. L-aspartate transport via ABC system (ASPabc), EC 3.6.3.21
   L-Aspartate [extracellular space] + ATP [cytosol] + H2O [cytosol] → ADP [cytosol] + L-Aspartate [cytosol] + H+ [cytosol] + Phosphate [cytosol]
   Genes: k141_42_182 or k141_62_161 or k141_75_64

10. Calcium efflux  via ABC system (CA2abc1), EC 3.6.3.8
   ATP [cytosol] + Calcium [cytosol] + H2O [cytosol] → ADP [cytosol] + Calcium [extracellular space] + H+ [cytosol] + Phosphate [cytosol]
   Genes: k141_2_181

11. Cadmium transport out via ABC system (CD2abc1), EC 3.6.3.3, 3.6.3.46
   ATP [cytosol] + Cadmium [cytosol] + H2O [cytosol] → ADP [cytosol] + Cadmium [extracellular space] + H+ [cytosol] + Phosphate [cytosol]
   Genes: k141_33_93 or k141_51_118

12. Cadminum transport out via antiport (CD2t4)
   Cadmium [cytosol] + H+ [extracellular space] + Potassium [extracellular space] → Cadmium [extracellular space] + H+ [cytosol] + Potassium [cytosol]
   Genes: k141_33_34

13. Choline transport via ABC system (CHLabc)
   ATP [cytosol] + Choline [extracellular space] + H2O [cytosol] → ADP [cytosol] + Choline [cytosol] + H+ [cytosol] + Phosphate [cytosol]
   Genes: k141_42_114 or k141_56_79

14. L-cysteine transport via ABC system (CYSabc), EC 3.6.3.21
   ATP [cytosol] + L-Cysteine [extracellular space] + H2O [cytosol] → ADP [cytosol] + L-Cysteine [cytosol] + H+ [cytosol] + Phosphate [cytosol]
   Genes: k141_42_182 or k141_67_67 or k141_75_64

15. Major Facilitator(MFS) TCDB:2.A.1.14.6 (Clt)
   Chloride [extracellular space] ⇌ Chloride [cytosol]
   Genes: k141_56_144

16. D-alanine transport via proton symport (DALAt2r)
   D-Alanine [extracellular space] + H+ [extracellular space] → D-Alanine [cytosol] + H+ [cytosol]
   Genes: k141_51_153

17. Dodecanoate transport via proton symport (DDCAt2pp)
   Dodecanoate (n-C12:0) [periplasm] + H+ [periplasm] → Dodecanoate (n-C12:0) [cytosol] + H+ [cytosol]

18. Dihydroxyacetone transport via facilitated diffusion (DHAt)
   Dihydroxyacetone [extracellular space] ⇌ Dihydroxyacetone [cytosol]
   Genes: k141_41_77

19. Diacetyl diffusion (DIACTt)
   Diacetyl [cytosol] ⇌ Diacetyl [extracellular space]

20. D-serine transport via proton symport (DSERt2)
   H+ [extracellular space] + D-Serine [extracellular space] → H+ [cytosol] + D-Serine [cytosol]
   Genes: k141_51_153

21. Ethanolamine transport inout via proton symport (ETHAt6)
   Ethanolamine [extracellular space] + H+ [extracellular space] → Ethanolamine [cytosol] + H+ [cytosol]

22. Iron (II) transport via ABC system (FE2abc)
   ATP [cytosol] + Fe2+ [extracellular space] + H2O [cytosol] → ADP [cytosol] + Fe2+ [cytosol] + H+ [cytosol] + Phosphate [cytosol]
   Genes: k141_46_12 or k141_47_44

23. Iron (III) transport via ABC system (FE3abc), EC 3.6.3.30
   ATP [cytosol] + Iron (Fe3+) [extracellular space] + H2O [cytosol] → ADP [cytosol] + Iron (Fe3+) [cytosol] + H+ [cytosol] + Phosphate [cytosol]
   Genes: k141_33_88 or k141_41_202 or k141_46_12 or k141_46_13 or (k141_13_136 and k141_42_182) or (k141_41_202 and k141_46_13) or (k141_46_12 and k141_46_13)

24. Iron  III  dicitrate transport via ABC system (FEDCabc)
   ATP [cytosol] + 2 Citrate [extracellular space] + Iron (Fe3+) [extracellular space] + H2O [cytosol] → ADP [cytosol] + 2 Citrate [cytosol] + Iron (Fe3+) [cytosol] + H+ [cytosol] + Phosphate [cytosol]
   Genes: k141_46_13 or k141_46_57 or (k141_33_88 and k141_46_13)

25. Formate transport in via proton symport (FORt2)
   Formate [extracellular space] + H+ [extracellular space] → Formate [cytosol] + H+ [cytosol]
   Genes: k141_67_100

26. D-fructose transport via PEP:Pyr PTS (FRUpts)
   D-Fructose [extracellular space] + Phosphoenolpyruvate [cytosol] → D-Fructose 1-phosphate [cytosol] + Pyruvate [cytosol]
   Genes: k141_47_62

27. D-fructose transport in via proton symport (periplasm) (FRUt3)
   D-Fructose [periplasm] + H+ [periplasm] → D-Fructose [cytosol] + H+ [cytosol]
   Genes: k141_51_125

28. Galactitol transport via PEP:Pyr PTS (GALTpts)
   Galactitol [extracellular space] + Phosphoenolpyruvate [cytosol] → Galactitol 1-phosphate [cytosol] + Pyruvate [cytosol]
   Genes: k141_47_62

29. D-Galacturonate transport (transport mechanism unknown - evidence from biolog data) (GALUR_Et)
   D-Galacturonate [extracellular space] ⇌ D-Galacturonate [cytosol]

30. D-galacturonate transport via proton symport, reversible (GALURt2r)
   D-Galacturonate [extracellular space] + H+ [extracellular space] → D-Galacturonate [cytosol] + H+ [cytosol]
   Genes: k141_41_17

31. D galactose transport in via proton symport (GALt2)
   D-Galactose [extracellular space] + H+ [extracellular space] → D-Galactose [cytosol] + H+ [cytosol]
   Genes: k141_36_19 or k141_51_125

32. D-glucosamine transport via PEP:Pyr PTS (GAMpts)
   D-Glucosamine [extracellular space] + Phosphoenolpyruvate [cytosol] → D-Glucosamine 6-phosphate [cytosol] + Pyruvate [cytosol]
   Genes: k141_47_62

33. D-glucuronate transport via proton symport, reversible (GLCURt2r)
   D-Glucuronate [extracellular space] + H+ [extracellular space] → D-Glucuronate [cytosol] + H+ [cytosol]
   Genes: k141_41_148 or k141_41_17

34. D-glucose transport via PEP:Pyr PTS (GLCpts)
   D-Glucose [extracellular space] + Phosphoenolpyruvate [cytosol] → D-Glucose 6-phosphate [cytosol] + Pyruvate [cytosol]
   Genes: k141_47_62

35. L-glutamine transport via ABC system (GLNabc), EC 3.6.3.21
   ATP [cytosol] + L-Glutamine [extracellular space] + H2O [cytosol] → ADP [cytosol] + L-Glutamine [cytosol] + H+ [cytosol] + Phosphate [cytosol]
   Genes: k141_42_182 or k141_61_5 or k141_62_161 or k141_67_67 or k141_75_64

36. Glucan transport via ATP transporter (GLUCAN2abc)
   ATP [cytosol] + Beta-1,3/1,4-glucan (Barley, n=6, Glc beta1->3,4 Glc) [extracellular space] + H2O [cytosol] → ADP [cytosol] + Beta-1,3/1,4-glucan (Barley, n=6, Glc beta1->3,4 Glc) [cytosol] + H+ [cytosol] + Phosphate [cytosol]

37. Glucan transport via ATP transporter (GLUCANabc)
   ATP [cytosol] + Beta-1,3/1,4-glucan (Barley, n=4, Glc beta1->3,4 Glc) [extracellular space] + H2O [cytosol] → ADP [cytosol] + Beta-1,3/1,4-glucan (Barley, n=4, Glc beta1->3,4 Glc) [cytosol] + H+ [cytosol] + Phosphate [cytosol]

38. L-glutamate transport via ABC system (GLUabc), EC 3.6.3.21
   ATP [cytosol] + L-Glutamate [extracellular space] + H2O [cytosol] → ADP [cytosol] + L-Glutamate [cytosol] + H+ [cytosol] + Phosphate [cytosol]
   Genes: k141_42_182 or k141_62_161 or k141_75_64

39. Glycerol 3 phosphate transport in via proton symport (GLY3Pt2)
   Glycerol 3-phosphate [extracellular space] + H+ [extracellular space] → Glycerol 3-phosphate [cytosol] + H+ [cytosol]
   Genes: k141_56_71

40. Glycine betaine transport via ABC system (GLYBabc)
   ATP [cytosol] + Glycine betaine [extracellular space] + H2O [cytosol] → ADP [cytosol] + Glycine betaine [cytosol] + H+ [cytosol] + Phosphate [cytosol]
   Genes: k141_13_19 or k141_33_88 or k141_42_114 or k141_56_79

41. Glycerol-3-phosphate : phosphate antiporter (GLYC3Pt6)
   Glycerol 3-phosphate [extracellular space] + Phosphate [cytosol] → Glycerol 3-phosphate [cytosol] + Phosphate [extracellular space]
   Genes: k141_56_71

42. Glycine transport via ABC system (GLYabcpp)
   ATP [cytosol] + Glycine [periplasm] + H2O [cytosol] → ADP [cytosol] + Glycine [cytosol] + H+ [cytosol] + Phosphate [cytosol]
   Genes: k141_13_19 or k141_62_161

43. Glutathione transport (GTHRDt2_1)
   ATP [cytosol] + Reduced glutathione [extracellular space] + H2O [cytosol] → ADP [cytosol] + Reduced glutathione [cytosol] + H+ [cytosol] + Phosphate [cytosol]
   Genes: k141_62_161 or k141_67_67

44. H2s transport (diffusion) (H2St1)
   Hydrogen sulfide [cytosol] ⇌ Hydrogen sulfide [extracellular space]
   Genes: none (spontaneous)

45. Hexadecanoate transport via proton symport (HDCAt2pp)
   H+ [periplasm] + Hexadecanoate (n-C16:0) [periplasm] → H+ [cytosol] + Hexadecanoate (n-C16:0) [cytosol]

46. L-histidine transport via ABC system (HISabc), EC 3.6.3.21
   ATP [cytosol] + H2O [cytosol] + L-Histidine [extracellular space] → ADP [cytosol] + H+ [cytosol] + L-Histidine [cytosol] + Phosphate [cytosol]
   Genes: k141_42_182 or k141_56_75 or k141_75_64

47. L-isoleucine transport via ABC system (ILEabc)
   ATP [cytosol] + H2O [cytosol] + L-Isoleucine [extracellular space] → ADP [cytosol] + H+ [cytosol] + L-Isoleucine [cytosol] + Phosphate [cytosol]
   Genes: k141_13_136 or k141_42_182 or k141_75_64

48. Myo-Inositol transport (transport mechanism unknown - evidence from biolog data) (INOST_Et)
   Myo-Inositol [extracellular space] ⇌ Myo-Inositol [cytosol]

49. Inositol transport in via ABC transport (INSTabc)
   ATP [cytosol] + H2O [cytosol] + Myo-Inositol [extracellular space] → ADP [cytosol] + H+ [cytosol] + Myo-Inositol [cytosol] + Phosphate [cytosol]
   Genes: k141_42_182

50. Inositol transport in via proton symport (INSTt2)
   H+ [extracellular space] + Myo-Inositol [extracellular space] → H+ [cytosol] + Myo-Inositol [cytosol]
   Genes: k141_51_125

51. Potassium ABC transporter (Kabc), EC 3.6.3.10, 3.6.3.12
   ATP [cytosol] + H2O [cytosol] + Potassium [extracellular space] → ADP [cytosol] + H+ [cytosol] + Potassium [cytosol] + Phosphate [cytosol]
   Genes: k141_51_117 or k141_51_118 or (k141_51_117 and k141_51_118) or (k141_51_117 and k141_51_118 and k141_51_119)

52. L-leucine transport via ABC system (LEUabc)
   ATP [cytosol] + H2O [cytosol] + L-Leucine [extracellular space] → ADP [cytosol] + H+ [cytosol] + L-Leucine [cytosol] + Phosphate [cytosol]
   Genes: k141_13_136 or k141_42_182 or k141_75_64

53. L-leucine transport in via sodium symport (LEUt4rpp)
   L-Leucine [periplasm] + Sodium [periplasm] ⇌ L-Leucine [cytosol] + Sodium [cytosol]

54. Laminoribiose transport via ABC-transporter (LMN2abc)
   ATP [cytosol] + H2O [cytosol] + Laminaribiose [extracellular space] → ADP [cytosol] + H+ [cytosol] + Laminaribiose [cytosol] + Phosphate [cytosol]

55. Maltose transport via PEP:Pyr PTS (MALTpts)
   Maltose [extracellular space] + Phosphoenolpyruvate [cytosol] → Maltose 6'-phosphate [cytosol] + Pyruvate [cytosol]
   Genes: k141_47_62

56. Malate HNa lactate antiporter (MALt10)
   2 H+ [extracellular space] + L-Lactate [cytosol] + L-Malate [extracellular space] + Sodium [cytosol] → 2 H+ [cytosol] + L-Lactate [extracellular space] + L-Malate [cytosol] + Sodium [extracellular space]
   Genes: k141_2_110

57. Mannotriose transport via ABC transporter (MANTRabc)
   ATP [cytosol] + H2O [cytosol] + Mannotriose (beta-1,4) [extracellular space] → ADP [cytosol] + H+ [cytosol] + Mannotriose (beta-1,4) [cytosol] + Phosphate [cytosol]

58. D-mannose transport via PEP:Pyr PTS (MANpts)
   D-Mannose [extracellular space] + Phosphoenolpyruvate [cytosol] → D-Mannose 6-phosphate [cytosol] + Pyruvate [cytosol]
   Genes: k141_47_62

59. D-methionine transport via ABC system (METDabc)
   ATP [cytosol] + H2O [cytosol] + D-Methionine [extracellular space] → ADP [cytosol] + H+ [cytosol] + D-Methionine [cytosol] + Phosphate [cytosol]
   Genes: k141_61_5 or k141_62_161 or k141_67_67

60. L methionine S oxide transport via ABC system (METSabc)
   ATP [cytosol] + H2O [cytosol] + L Methionine S oxide [extracellular space] → ADP [cytosol] + H+ [cytosol] + L Methionine S oxide [cytosol] + Phosphate [cytosol]
   Genes: k141_61_5 or k141_67_67

61. L-methionine transport via ABC system (METabc)
   ATP [cytosol] + H2O [cytosol] + L-Methionine [extracellular space] → ADP [cytosol] + H+ [cytosol] + L-Methionine [cytosol] + Phosphate [cytosol]
   Genes: k141_42_182 or k141_61_5 or k141_62_161 or k141_67_67 or k141_75_64

62. Magnesium transport in/out via permease (no H+) (MGt5)
   Magnesium [cytosol] ⇌ Magnesium [extracellular space]
   Genes: k141_16_3 or k141_42_157 or k141_61_257

63. Mannitol transport via PEP:Pyr PTS (MNLpts)
   D-Mannitol [extracellular space] + Phosphoenolpyruvate [cytosol] → D-Mannitol 1-phosphate [cytosol] + Pyruvate [cytosol]
   Genes: k141_47_60 or (k141_47_60 and k141_47_62)

64. Methanesulfonate transport via ABC system (MSO3abc)
   ATP [cytosol] + H2O [cytosol] + Methanesulfonate [extracellular space] → ADP [cytosol] + H+ [cytosol] + Methanesulfonate [cytosol] + Phosphate [cytosol]
   Genes: k141_41_46

65. NADH: quinone oxidoreductas, NQR-type (NADHNQR)
   4 H+ [cytosol] + Sodium [cytosol] + NADH [cytosol] + Ubiquinone-8 [cytosol] → 3 H+ [periplasm] + Sodium [periplasm] + NAD+ [cytosol] + Ubiquinol-8 [cytosol]
   Genes: k141_29_47 and k141_29_48 and k141_29_49 and k141_29_51

66. Sodium proton antiporter (H:NA is 2) (NAt3_2)
   2 H+ [extracellular space] + Sodium [cytosol] → 2 H+ [cytosol] + Sodium [extracellular space]
   Genes: k141_56_19 or k141_75_34 or (k141_2_110 and k141_56_19)

67. Octadecanoate transport via proton symport (OCDCAt2pp)
   H+ [periplasm] + Octadecanoate (n-C18:0) [periplasm] → H+ [cytosol] + Octadecanoate (n-C18:0) [cytosol]

68. Octadecenoate transport via proton symport (OCDCEAt2pp)
   H+ [periplasm] + Octadecenoate (n-C18:1) [periplasm] → H+ [cytosol] + Octadecenoate (n-C18:1) [cytosol]

69. OXAt_1
   Oxalate [extracellular space] ⇌ Oxalate [cytosol]

70. Inorganic diphosphatase (sodium translocation) (PPANA)
   H2O [cytosol] + Sodium [cytosol] + Diphosphate [cytosol] → H+ [cytosol] + Sodium [extracellular space] + 2 Phosphate [cytosol]
   Genes: k141_29_46

71. Propanoyl phosphate transport (transport mechanism unknown - evidence from biolog data) (PPAP_Et)
   Propanoyl phosphate [extracellular space] ⇌ Propanoyl phosphate [cytosol]

72. L-proline transport via ABC system (PROabc)
   ATP [cytosol] + H2O [cytosol] + L-Proline [extracellular space] → ADP [cytosol] + H+ [cytosol] + Phosphate [cytosol] + L-Proline [cytosol]
   Genes: k141_13_19 or k141_33_88 or k141_42_182 or k141_56_79 or k141_75_64

73. Putrescine transport via ABC system (PTRCabc), EC 3.6.3.31
   ATP [cytosol] + H2O [cytosol] + Putrescine [extracellular space] → ADP [cytosol] + H+ [cytosol] + Phosphate [cytosol] + Putrescine [cytosol]
   Genes: k141_29_79 or k141_47_34 or k141_56_79 or k141_67_67

74. Raffinose transport in via proton symport (RAFFINt2)
   H+ [extracellular space] + Raffinose [extracellular space] → H+ [cytosol] + Raffinose [cytosol]

75. L-serine transport via ABC system (periplasm) (SERabcpp)
   ATP [cytosol] + H2O [cytosol] + L-Serine [periplasm] → ADP [cytosol] + H+ [cytosol] + Phosphate [cytosol] + L-Serine [cytosol]
   Genes: k141_13_19

76. Siderophore Mediated Iron Acquisition: Staphyloferrin B transport via ABC (SMIA2abc)
   ATP [cytosol] + H2O [cytosol] + Iron bound extracellular staphyloferrin A [extracellular space] → ADP [cytosol] + Fe2+ [cytosol] + H+ [cytosol] + Phosphate [cytosol] + Staphyloferrin A [cytosol]
   Genes: k141_46_12

77. Siderophore Mediated Iron Acquisition: Staphyloferrin A export (SMIA1Eabc)
   ATP [cytosol] + H2O [cytosol] + Staphyloferrin A [cytosol] → ADP [cytosol] + H+ [cytosol] + Phosphate [cytosol] + Staphyloferrin A [extracellular space]
   Genes: k141_46_12

78. Sulfate transport in via proton symport (SO4t2)
   H+ [extracellular space] + Sulfate [extracellular space] → H+ [cytosol] + Sulfate [cytosol]
   Genes: k141_56_6

79. Spermidine transport via ABC system (SPMDabc), EC 3.6.3.31
   ATP [cytosol] + H2O [cytosol] + Spermidine [extracellular space] → ADP [cytosol] + H+ [cytosol] + Phosphate [cytosol] + Spermidine [cytosol]
   Genes: k141_29_79 or k141_67_67

80. Sucrose transport via PEP:Pyr PTS (SUCpts)
   Phosphoenolpyruvate [cytosol] + Sucrose [extracellular space] → Pyruvate [cytosol] + Sucrose 6-phosphate [cytosol]
   Genes: k141_47_62

81. Sulfate transport via ABC system (SULabc), EC 3.6.3.25
   ATP [cytosol] + H2O [cytosol] + Sulfate [extracellular space] → ADP [cytosol] + H+ [cytosol] + Phosphate [cytosol] + Sulfate [cytosol]
   Genes: k141_56_6 or k141_67_67 or k141_75_64 or (k141_56_6 and k141_75_64)

82. D-tartrate transport (transport mechanism unknown - evidence from biolog data) (TARTR_D_Et)
   D-tartrate [extracellular space] ⇌ D-tartrate [cytosol]

83. Thiamine transport via ABC system (THMabc)
   ATP [cytosol] + H2O [cytosol] + Thiamin [extracellular space] → ADP [cytosol] + H+ [cytosol] + Phosphate [cytosol] + Thiamin [cytosol]
   Genes: k141_41_179

84. Trehalose transport via PEP:Pyr PTS (TREpts), EC 2.7.1.69
   Phosphoenolpyruvate [cytosol] + Trehalose [extracellular space] → Pyruvate [cytosol] + Alpha,alpha'-Trehalose 6-phosphate [cytosol]
   Genes: k141_47_62

85. Thiosulfate transport via ABC system (TSULabc), EC 3.6.3.25
   ATP [cytosol] + H2O [cytosol] + Thiosulfate [extracellular space] → ADP [cytosol] + H+ [cytosol] + Phosphate [cytosol] + Thiosulfate [cytosol]
   Genes: k141_56_6 and k141_75_64

86. L-valine transport via ABC system (VALabc)
   ATP [cytosol] + H2O [cytosol] + L-Valine [extracellular space] → ADP [cytosol] + H+ [cytosol] + Phosphate [cytosol] + L-Valine [cytosol]
   Genes: k141_13_136 or k141_42_182 or k141_75_64

87. Xylotriose ABC transport (XYL3abc)
   ATP [cytosol] + H2O [cytosol] + Xylotriose [extracellular space] → ADP [cytosol] + H+ [cytosol] + Phosphate [cytosol] + Xylotriose [cytosol]

88. Oligo-xylan ABC transport (XYLANabc)
   ATP [cytosol] + H2O [cytosol] + Xylan (4 backbone units, 1 glcur side chain) [extracellular space] → ADP [cytosol] + H+ [cytosol] + Phosphate [cytosol] + Xylan (4 backbone units, 1 glcur side chain) [cytosol]

89. Xylobiose ABC transport (XYLBabc)
   ATP [cytosol] + H2O [cytosol] + Xylobiose [extracellular space] → ADP [cytosol] + H+ [cytosol] + Phosphate [cytosol] + Xylobiose [cytosol]

90. D-xylose transport via ABC system (XYLabc)
   ATP [cytosol] + H2O [cytosol] + D-Xylose [extracellular space] → ADP [cytosol] + H+ [cytosol] + Phosphate [cytosol] + D-Xylose [cytosol]
   Genes: k141_61_5

91. D-xylose transport in via proton symport (XYLt2)
   H+ [extracellular space] + D-Xylose [extracellular space] → H+ [cytosol] + D-Xylose [cytosol]
   Genes: k141_36_19 or k141_51_125

92. Facilitated diffusion (r0963)
   Folate [extracellular space] → Folate [cytosol]

93. Acetoin transport via ABC system (ACTNabc)
   R Acetoin [extracellular space] + ATP [cytosol] + H2O [cytosol] → R Acetoin [cytosol] + ADP [cytosol] + H+ [cytosol] + Phosphate [cytosol]
   Genes: k141_42_182 or (k141_33_88 and k141_42_182 and k141_62_163)

94. Acetoin efflux  via ABC system (ACTNabc1)
   R Acetoin [cytosol] + ATP [cytosol] + H2O [cytosol] → R Acetoin [extracellular space] + ADP [cytosol] + H+ [cytosol] + Phosphate [cytosol]
   Genes: k141_33_88 and k141_42_182 and k141_62_163

95. Cobalt (Co+2) transport via diffusion (extracellular to cytoplasm) (COBALTt5)
   Co2+ [cytosol] ⇌ Co2+ [extracellular space]
   Genes: k141_42_157 or k141_61_257

96. Cobalt transport via ABC system (COabc)
   ATP [cytosol] + Co2+ [extracellular space] + H2O [cytosol] → ADP [cytosol] + Co2+ [cytosol] + H+ [cytosol] + Phosphate [cytosol]
   Genes: k141_41_46

97. Copper transport via ABC system (Cuabc), EC 3.6.3.4
   ATP [cytosol] + Copper [extracellular space] + H2O [cytosol] → ADP [cytosol] + Copper [cytosol] + H+ [cytosol] + Phosphate [cytosol]
   Genes: k141_51_118

98. Copper export via ATPase (Cut1), EC 3.6.3.4
   ATP [cytosol] + Copper [cytosol] + H2O [cytosol] → ADP [cytosol] + Copper [extracellular space] + H+ [cytosol] + Phosphate [cytosol]
   Genes: k141_33_93 or k141_51_118 or (k141_33_93 and k141_51_118)

99. Manganese transport via ABC system (MNabc), EC 3.6.3.35
   ATP [cytosol] + H2O [cytosol] + Manganese [extracellular space] → ADP [cytosol] + H+ [cytosol] + Manganese [cytosol] + Phosphate [cytosol]
   Genes: k141_41_202 or k141_41_236 or (k141_29_79 and k141_41_142) or (k141_29_79 and k141_41_142 and k141_41_201)

100. Mn2t
   2 H+ [extracellular space] + Manganese [cytosol] → 2 H+ [cytosol] + Manganese [extracellular space]
   Genes: k141_64_31

101. Manganese transport in via proton symport (MNt2)
   H+ [extracellular space] + Manganese [extracellular space] → H+ [cytosol] + Manganese [cytosol]
   Genes: k141_64_31

102. Molybdate transport via ABC system (MOBDabc), EC 3.6.3.29
   ATP [cytosol] + H2O [cytosol] + Molybdate [extracellular space] → ADP [cytosol] + H+ [cytosol] + Molybdate [cytosol] + Phosphate [cytosol]
   Genes: k141_51_192 or k141_58_10 or k141_75_64

103. T06232b (MOBDabc_rev), EC 3.6.3.29
   ATP [cytosol] + H2O [cytosol] + Molybdate [cytosol] → ADP [cytosol] + H+ [cytosol] + Molybdate [extracellular space] + Phosphate [cytosol]
   Genes: k141_58_10

104. Nickel transport via ABC system (NIabc), EC 3.6.3.24
   ATP [cytosol] + H2O [cytosol] + Nickel [extracellular space] → ADP [cytosol] + H+ [cytosol] + Nickel [cytosol] + Phosphate [cytosol]
   Genes: k141_62_161

105. Nickel transport in/out via permease(noH+) (NIt5)
   Nickel [cytosol] ⇌ Nickel [extracellular space]
   Genes: k141_42_157

106. Zinc transport out via antiport (ZN2t4)
   H+ [extracellular space] + Potassium [extracellular space] + Zinc [cytosol] → H+ [cytosol] + Potassium [cytosol] + Zinc [extracellular space]
   Genes: k141_33_34

107. Zinc transport via ABC system (ZNabc), EC 3.6.3.5
   ATP [cytosol] + H2O [cytosol] + Zinc [extracellular space] → ADP [cytosol] + H+ [cytosol] + Phosphate [cytosol] + Zinc [cytosol]
   Genes: k141_41_142 or k141_41_202 or (k141_41_142 and k141_41_202) or (k141_29_79 and k141_41_142 and k141_41_201)

Genes: k141_47_62, k141_42_182, k141_33_88, k141_62_163, k141_13_136, k141_75_64, k141_51_125, k141_62_161, k141_2_181, k141_33_93, k141_51_118, k141_33_34, k141_42_114, k141_56_79, k141_42_157, k141_61_257, k141_41_46, k141_67_67, k141_56_144, k141_51_153, k141_41_77, k141_46_12, k141_47_44, k141_41_202, k141_46_13, k141_46_57, k141_67_100, k141_41_17, k141_36_19, k141_41_148, k141_61_5, k141_56_71, k141_13_19, k141_56_75, k141_51_117, k141_51_119, k141_2_110, k141_16_3, k141_47_60, k141_41_236, k141_29_79, k141_41_142, k141_41_201, k141_64_31, k141_51_192, k141_58_10, k141_29_47, k141_29_48, k141_29_49, k141_29_51, k141_56_19, k141_75_34, k141_29_46, k141_47_34, k141_56_6, k141_41_179